One subsystem of C_difficile_630 (cumbof/muODE), a genome-scale metabolic model of an organism or community that the file does not name: 4 reactions and 4 genes.

- 2 5-Aminolevulinate → 2 H2O + H+ + Porphobilinogen in the cytosol. 5-aminolevulinate hydro-lyase (adding 5-aminolevulinate and cyclizing; porphobilinogen-forming) (EC 4.2.1.24), encoded by NC_009089_1_3545. KEGG R00036; MetaNetX MNXR103095.
- H2O + 4 Porphobilinogen → 4 NH3 + Hydroxymethylbilane in the cytosol. porphobilinogen:(4-[2-carboxyethyl]-3-[carboxymethyl]pyrrol-2-yl)methyltransferase (hydrolysing) (EC 2.5.1.61), encoded by NC_009089_1_3547. KEGG R00084; MetaNetX MNXR100658.
- Hydroxymethylbilane ⇌ H2O + UroporphyrinogenIII in the cytosol. Hydroxymethylbilane hydro-lyase(cyclizing) (EC 4.2.1.75), encoded by NC_009089_1_3546. KEGG R03165; MetaNetX MNXR105139.
- ATP + L-Glutamate + tRNA-Glu → PPi + H+ + AMP + L-Glutamyl-tRNA-Glu in the cytosol. L-Glutamate:tRNA(Glu) ligase (AMP-forming) (EC 6.1.1.17), encoded by NC_009089_1_54. KEGG R05578; MetaNetX MNXR100295.

Subsystem: tetrapyrrole biosynthesis I (from glutamate)